Cardiolipin Biosynthesis CL(18:2(9Z,12Z)/20:2(11Z,14Z)/20:2(11Z,14Z)/22:6(4Z,7Z,10Z,13Z,16Z,19Z)) (SMP0657961)

Organism: Rattus norvegicus
Category: Metabolite Pathway / Metabolic

Description:
Cardiolipin (CL) is an important component of the inner mitochondrial membrane where it constitutes about 20% of the total lipid composition. It is essential for the optimal function of numerous enzymes that are involved in mitochondrial energy metabolism (Wikipedia). Cardiolipin biosynthesis occurs mainly in the mitochondria, but there also exists an alternative synthesis route for CDP-diacylglycerol that takes place in the endoplasmic reticulum. This second route may supplement this pathway. All membrane-localized enzymes are coloured dark green in the image. First, dihydroxyacetone phosphate (or glycerone phosphate) from glycolysis is used by the cytosolic enzyme glycerol-3-phosphate dehydrogenase [NAD(+)] to synthesize sn-glycerol 3-phosphate. Second, the mitochondrial outer membrane enzyme glycerol-3-phosphate acyltransferase esterifies an acyl-group to the sn-1 position of sn-glycerol 3-phosphate to form 1-acyl-sn-glycerol 3-phosphate (lysophosphatidic acid or LPA). Third, the enzyme 1-acyl-sn-glycerol-3-phosphate acyltransferase converts LPA into phosphatidic acid (PA or 1,2-diacyl-sn-glycerol 3-phosphate) by esterifying an acyl-group to the sn-2 position of the glycerol backbone. PA is then transferred to the inner mitochondrial membrane to continue cardiolipin synthesis. Fourth, magnesium-dependent phosphatidate cytidylyltransferase catalyzes the conversion of PA into CDP-diacylglycerol. Fifth, CDP-diacylglycerol--glycerol-3-phosphate 3-phosphatidyltransferase synthesizes phosphatidylglycerophosphate (PGP). Sixth, phosphatidylglycerophosphatase and protein-tyrosine phosphatase dephosphorylates PGP to form phosphatidylglycerol (PG). Last, cardiolipin synthase catalyzes the synthesis of cardiolipin by transferring a phosphatidyl group from a second CDP-diacylglycerol to PG. It requires a divalent metal cation cofactor.

References:
PMID 15057822, PMID 22673903, PMID 15489334, PMID 15632090